Benzoate degradation in an organism or community that the file does not name
Subsystem of 1496.3070.PATRIC.KEGGprot.bhi (csbl/cdifficile_diet_interactions), a genome-scale metabolic model of an organism or community that the file does not name. It holds 4 reactions and 9 genes.
The model file names no subsystems; reactions are grouped by the subsystem or pathway that their identifiers have in BiGG, VMH, KEGG or MetaCyc, so a group may be only a fragment of its pathway.
Gene identifiers with a prefix, such as psuu:Psuf_018500, appear to be sequence matches in KEGG and can belong to other species.

1. 2,5-Dihydro-5-oxofuran-2-acetate lyase (decyclizing) (rxn15641_c), EC 5.5.1.1
   cis,cis-Muconate + H+ ⇌ (+)-Muconolactone  (cytosol)
   Genes: psuu:Psuf_018500

2. 4-Carboxymuconolactone carboxy-lyase (rxn02483_c), EC 4.1.1.44
   4-Carboxymuconolactone + H+ → 3-oxoadipate-enol-lactone + CO2  (cytosol)
   Genes: mhu:Mhun_2735 or rsc:RCFBP_11121

3. 4-Carboxymethylbut-3-en-4-olide enol-lactonohydrolase (rxn02144_c), EC 3.1.1.24
   3-oxoadipate-enol-lactone + H2O ⇌ 3-Oxoadipate + H+  (cytosol)
   Genes: hru:Halru_2066 or bcl:ABC1120 or plx:CW734_05815 or fsu:Fisuc_1824 or play:DNR44_016215

4. 2-Hydroxymuconate-Semialdehyde Formylhydrolase (rxn01896_c), EC 3.7.1.9
   2-Hydroxymuconic semialdehyde + H2O → Formate + H+ + Oxopent-4-enoate  (cytosol)
   Genes: pnp:IJ22_48610